One subsystem of 1952413.0 (lanl/friendlyNets), a genome-scale metabolic model of Ruminococcaceae bacterium UBA6392: 3 reactions and 5 genes.
The model file names no subsystems; reactions are grouped by the subsystem or pathway that their identifiers have in BiGG, VMH, KEGG or MetaCyc, so a group may be only a fragment of its pathway.

1. dTDP-4-dehydro-6-deoxy-D-glucose 3,5-epimerase, EC 5.1.3.13
   dTDP-4-oxo-6-deoxy-D-glucose <=> dTDP-4-oxo-L-rhamnose  (cytosol)
   Genes: MCX7658855.1

2. myo-Inositol:NAD+ 2-oxidoreductase, EC 1.1.1.18
   L-Inositol + NAD <=> 2-Inosose + NADH + H+  (cytosol)
   Genes: MCX7658291.1 or MCX7657059.1

3. dTTP:alpha-D-glucose-1-phosphate thymidylyltransferase, EC 2.7.7.24
   Glucose-1-phosphate + TTP => dTDPglucose + PPi  (cytosol)
   Genes: MCX7658856.1 or MCX7658699.1

Subsystem: Streptomycin biosynthesis